Lysine degradation in Shewanella piezotolerans (strain WP3 / JCM 13877)
Subsystem of Path2Models BMID000000140839, a genome-scale metabolic model of Shewanella piezotolerans (strain WP3 / JCM 13877). It holds 8 reactions and 9 genes.
The model assigns no subsystems; reactions are grouped by the KEGG pathway of their KEGG reaction, so a group may be only a fragment of its pathway. Arrows are two-way because the pipeline did not curate directions.

- H2O + crotonoyl-CoA(4-) ⇌ (S)-3-hydroxybutanoyl-CoA(4-) in the intracellular. (S)-3-Hydroxybutanoyl-CoA hydro-lyase (EC 4.2.1.-, 4.2.1.116, 4.2.1.17, 4.2.1.55), encoded by swp_0035 or swp_3139 or MetaCyc_GH6V_547_MONOMER.
- H(+) + NADH(2-) + acetoacetyl-CoA(4-) ⇌ (S)-3-hydroxybutanoyl-CoA(4-) + NAD(+) in the intracellular. (S)-3-Hydroxybutanoyl-CoA:NAD+ oxidoreductase (EC 1.1.1.157, 1.1.1.211, 1.1.1.35), encoded by swp_0035 or swp_3139.
- H2O + NAD(+) + 4-trimethylammoniobutanal ⇌ 2 H(+) + NADH(2-) + 4-(trimethylammonio)butanoate in the intracellular. 4-Trimethylammoniobutanal:NAD+ 1-oxidoreductase (EC 1.2.1.3, 1.2.1.47), encoded by swp_0216.
- H(+) + NADH(2-) + crotonoyl-CoA(4-) ⇌ butanoyl-CoA + NAD(+) in the intracellular. Butanoyl-CoA:(acceptor) 2,3-oxidoreductase (EC 1.3.1.44, 1.3.8.1, 1.3.99.2), encoded by swp_2312.
- H(+) + crotonoyl-CoA(4-) + NADPH ⇌ butanoyl-CoA + NADP(+) in the intracellular. butanoyl-CoA:NADP+ 2,3-oxidoreductase (EC 1.3.1.86), encoded by MetaCyc_GH6V_3301_MONOMER.
- CoA + acetoacetyl-CoA(4-) ⇌ 2 acetyl-CoA(4-) in the intracellular. Acetyl-CoA:acetyl-CoA C-acetyltransferase (EC 2.3.1.16, 2.3.1.9), encoded by swp_3387.
- 2 H(+) + 2-oxoadipate(2-) + Enzyme N6-(lipoyl)lysine ⇌ CO(2) + [Dihydrolipoyllysine-residue succinyltransferase] S-glutaryldihydrolipoyllysine in the intracellular. 2-Oxoadipate:lipoamde 2-oxidoreductase(decarboxylating and acceptor-succinylating) (EC 1.2.4.2), encoded by swp_2949.
- dihydrolipoylprotein + glutaryl-CoA(5-) ⇌ CoA + [Dihydrolipoyllysine-residue succinyltransferase] S-glutaryldihydrolipoyllysine in the intracellular. Glutaryl-CoA:dihydrolipoamide S-succinyltransferase (EC 2.3.1.61), encoded by swp_2948.